160491.19 (emmamglass/PATHGENN): D-Glutamine and D-glutamate metabolism
Organism: Streptococcus pyogenes str. Manfredo
3 reactions and 4 genes.
The model file names no subsystems; reactions are grouped by the subsystem or pathway that their identifiers have in BiGG, VMH, KEGG or MetaCyc, so a group may be only a fragment of its pathway.
Identifiers like spf:SpyM51565 are KEGG genes, often of other species, which seem to stand in for this genome's matching genes.

1. UDP-N-acetylmuramate:L-alanine ligase (ADP-forming) (rxn02286_c), EC 6.3.2.8
   L-Alanine + UDP-MurNAc + ATP => UDP-N-acetylmuramoyl-L-alanine + ADP + Phosphate + H+  (cytosol)
   Genes: spf:SpyM51565 or metz:METMT2_0819

2. UDP-N-acetylmuramoyl-L-alanine:D-glutamate ligase(ADP-forming) (rxn02008_c), EC 6.3.2.9
   D-Glutamate + UDP-N-acetylmuramoyl-L-alanine + ATP => UDP-N-acetylmuramoyl-L-alanyl-D-glutamate + ADP + Phosphate + H+  (cytosol)
   Genes: spf:SpyM50599

3. Glutamate Racemase (rxn00193_c), EC 5.1.1.3
   L-Glutamate <=> D-Glutamate  (cytosol)
   Genes: spm:spyM18_0411